# Cardiolipin Biosynthesis CL(a-13:0/14:0/a-15:0/20:0) (SMP0675375)

Organism: Rattus norvegicus
Category: Metabolite Pathway / Metabolic
Propagated by homology from SMP0230695

## Description
Cardiolipin (CL) is an important component of the inner mitochondrial membrane where it constitutes about 20% of the total lipid composition. It is essential for the optimal function of numerous enzymes that are involved in mitochondrial energy metabolism (Wikipedia). Cardiolipin biosynthesis occurs mainly in the mitochondria, but there also exists an alternative synthesis route for CDP-diacylglycerol that takes place in the endoplasmic reticulum. This second route may supplement this pathway. All membrane-localized enzymes are coloured dark green in the image. First, dihydroxyacetone phosphate (or glycerone phosphate) from glycolysis is used by the cytosolic enzyme glycerol-3-phosphate dehydrogenase [NAD(+)] to synthesize sn-glycerol 3-phosphate. Second, the mitochondrial outer membrane enzyme glycerol-3-phosphate acyltransferase esterifies an acyl-group to the sn-1 position of sn-glycerol 3-phosphate to form 1-acyl-sn-glycerol 3-phosphate (lysophosphatidic acid or LPA). Third, the enzyme 1-acyl-sn-glycerol-3-phosphate acyltransferase converts LPA into phosphatidic acid (PA or 1,2-diacyl-sn-glycerol 3-phosphate) by esterifying an acyl-group to the sn-2 position of the glycerol backbone. PA is then transferred to the inner mitochondrial membrane to continue cardiolipin synthesis. Fourth, magnesium-dependent phosphatidate cytidylyltransferase catalyzes the conversion of PA into CDP-diacylglycerol. Fifth, CDP-diacylglycerol--glycerol-3-phosphate 3-phosphatidyltransferase synthesizes phosphatidylglycerophosphate (PGP). Sixth, phosphatidylglycerophosphatase and protein-tyrosine phosphatase dephosphorylates PGP to form phosphatidylglycerol (PG). Last, cardiolipin synthase catalyzes the synthesis of cardiolipin by transferring a phosphatidyl group from a second CDP-diacylglycerol to PG. It requires a divalent metal cation cofactor.

## References
PMID 15057822, PMID 22673903, PMID 15489334, PMID 15632090